ModelinRefCondition_4hba (SystemsBioinformatics/cbmpy): Galactolipids metabolism
Organism: an organism or community that the file does not name
23 reactions.
The model file names no subsystems; reactions are grouped by the subsystem or pathway that their identifiers have in BiGG, VMH, KEGG or MetaCyc, so a group may be only a fragment of its pathway.

1. Phosphatidate phosphatase (n-C18_3)
   H2O + 1,2-dioctadec-6-9-12-trienoyl-sn-glycerol 3-phosphate → Phosphate + 1,2-Diacyl-sn-glycerol (dioctadec-6-9-12-trienoyl, n-C18_3)  (cytosol)

2. UDPgalactose_1,2-diacylglycerol 3-beta-D-galactosyltransferase (n-C18_3)
   UDPgalactose + 1,2-Diacyl-sn-glycerol (dioctadec-6-9-12-trienoyl, n-C18_3) → H+ + UDP + 1,2-Diacyl-3-beta-D-galactosyl-sn-glycerol (n-C18_3)  (cytosol)

3. digalactosyldiacylglycerol synthase (n-C18_3)
   UDPgalactose + 1,2-Diacyl-3-beta-D-galactosyl-sn-glycerol (n-C18_3) → UDP + Digalactosyl-diacylglycerol(n-C18_3)  (cytosol)

4. Phosphatidate phosphatase (n-C18_1)
   H2O + 1,2-dioctadec-9-enoyl-sn-glycerol 3-phosphate → Phosphate + 1,2-Diacyl-sn-glycerol (dioctadec-9-enoyl, n-C18_1)  (cytosol)

5. UDPgalactose_1,2-diacylglycerol 3-beta-D-galactosyltransferase (n-C18_1)
   UDPgalactose + 1,2-Diacyl-sn-glycerol (dioctadec-9-enoyl, n-C18_1) → H+ + UDP + 1,2-Diacyl-3-beta-D-galactosyl-sn-glycerol (n-C18_1)  (cytosol)

6. digalactosyldiacylglycerol synthase (n-C18_1)
   UDPgalactose + 1,2-Diacyl-3-beta-D-galactosyl-sn-glycerol (n-C18_1) → UDP + Digalactosyl-diacylglycerol(n-C18_1)  (cytosol)

7. Phosphatidate phosphatase (n-C18_4)
   H2O + 1,2-dioctadec-6-9-12-15-tetraenoyl-sn-glycerol 3-phosphate → Phosphate + 1,2-Diacyl-sn-glycerol (dioctadec-6-9-12-15-tetraenoyl, n-C18_4)  (cytosol)

8. UDPgalactose_1,2-diacylglycerol 3-beta-D-galactosyltransferase (n-C18_4)
   UDPgalactose + 1,2-Diacyl-sn-glycerol (dioctadec-6-9-12-15-tetraenoyl, n-C18_4) → H+ + UDP + 1,2-Diacyl-3-beta-D-galactosyl-sn-glycerol (n-C18_4)  (cytosol)

9. digalactosyldiacylglycerol synthase (n-C18_4)
   UDPgalactose + 1,2-Diacyl-3-beta-D-galactosyl-sn-glycerol (n-C18_4) → UDP + Digalactosyl-diacylglycerol(n-C18_4)  (cytosol)

10. Phosphatidate phosphatase (n-C18_2)
   H2O + 1,2-dioctadec-9-12-dienoyl-sn-glycerol 3-phosphate → Phosphate + 1,2-Diacyl-sn-glycerol (dioctadec-9-12-dienoyl, n-C18_2)  (cytosol)

11. UDPgalactose_1,2-diacylglycerol 3-beta-D-galactosyltransferase (n-C18_2)
   UDPgalactose + 1,2-Diacyl-sn-glycerol (dioctadec-9-12-dienoyl, n-C18_2) → H+ + UDP + 1,2-Diacyl-3-beta-D-galactosyl-sn-glycerol (n-C18_2)  (cytosol)

12. digalactosyldiacylglycerol synthase (n-C18_2)
   UDPgalactose + 1,2-Diacyl-3-beta-D-galactosyl-sn-glycerol (n-C18_2) → UDP + Digalactosyl-diacylglycerol(n-C18_2)  (cytosol)

13. UDPgalactose_1,2-diacylglycerol 3-beta-D-galactosyltransferase (n-C16_0)
   UDPgalactose + 1,2-Diacyl-sn-glycerol (dihexadecanoyl, n-C16_0) → H+ + 1,2-Diacyl-3-beta-D-galactosyl-sn-glycerol (n-C16) + UDP  (cytosol)

14. digalactosyldiacylglycerol synthase (n-C16_0)
   UDPgalactose + 1,2-Diacyl-3-beta-D-galactosyl-sn-glycerol (n-C16) → Digalactosyl-diacylglycerol(n-C16) + UDP  (cytosol)

15. UDPgalactose_1,2-diacylglycerol 3-beta-D-galactosyltransferase (n-C16_1)
   UDPgalactose + 1,2-Diacyl-sn-glycerol (dihexadec-9-enoyl, n-C16_1) → H+ + UDP + 1,2-Diacyl-3-beta-D-galactosyl-sn-glycerol (n-C16_1)  (cytosol)

16. digalactosyldiacylglycerol synthase (n-C16_1)
   UDPgalactose + 1,2-Diacyl-3-beta-D-galactosyl-sn-glycerol (n-C16_1) → UDP + Digalactosyl-diacylglycerol(n-C16_1)  (cytosol)

17. UDPgalactose_1,2-diacylglycerol 3-beta-D-galactosyltransferase (n-C18_1)
   UDPgalactose + 1,2-Diacyl-sn-glycerol (dioctadec-11-enoyl, n-C18_1) → H+ + UDP + 1,2-Diacyl-3-beta-D-galactosyl-sn-glycerol (n-C18_1)  (cytosol)

18. digalactosyldiacylglycerol synthase (n-C18_1)
   UDPgalactose + 1,2-Diacyl-3-beta-D-galactosyl-sn-glycerol (n-C18_1) → UDP + Digalactosyl-diacylglycerol(n-C18_1)  (cytosol)

19. UDPgalactose_1,2-diacylglycerol 3-beta-D-galactosyltransferase (n-C18_0)
   UDPgalactose + 1,2-Diacyl-sn-glycerol (dioctadecanoyl, n-C18_0) → H+ + UDP + 1,2-Diacyl-3-beta-D-galactosyl-sn-glycerol (n-C18_0)  (cytosol)

20. digalactosyldiacylglycerol synthase (n-C18_0)
   UDPgalactose + 1,2-Diacyl-3-beta-D-galactosyl-sn-glycerol (n-C18_0) → UDP + Digalactosyl-diacylglycerol(n-C18_0)  (cytosol)

21. Phosphatidate phosphatase (n-C18_3)
   H2O + 1,2-dioctadec-9-12-15-trienoyl-sn-glycerol 3-phosphate → Phosphate + 1,2-Diacyl-sn-glycerol (dioctadec-9-12-15-trienoyl, n-C18_3)  (cytosol)

22. UDPgalactose_1,2-diacylglycerol 3-beta-D-galactosyltransferase (n-C18_3)
   UDPgalactose + 1,2-Diacyl-sn-glycerol (dioctadec-9-12-15-trienoyl, n-C18_3) → H+ + UDP + 1,2-Diacyl-3-beta-D-galactosyl-sn-glycerol (n-C18_3)  (cytosol)

23. digalactosyldiacylglycerol synthase (n-C18_3)
   UDPgalactose + 1,2-Diacyl-3-beta-D-galactosyl-sn-glycerol (n-C18_3) → UDP + Digalactosyl-diacylglycerol(n-C18_3)  (cytosol)